One subsystem of EL (cumbof/muODE), a genome-scale metabolic model of an organism or community that the file does not name: 16 reactions and 5 genes.

- (S)-3-Hydroxybutyryl-CoA ⇌ H2O + Crotonyl-CoA in the cytosol. (S)-3-Hydroxybutanoyl-CoA hydro-lyase (EC 4.2.1.55), encoded by CP001726_1_3094.
- (R)-3-Hydroxybutanoyl-CoA ⇌ H2O + Crotonyl-CoA in the cytosol. (3R)-3-Hydroxybutanoyl-CoA hydro-lyase (EC 4.2.1.55), encoded by CP001726_1_3094.
- H+ + H2O + Crotonyl-CoA ⇌ 3-Hydroxybutanoyl-CoA in the cytosol. rxn03874 (EC 4.2.1.55), encoded by CP001726_1_3094.
- (S)-3-Hydroxydodecanoyl-CoA ⇌ H2O + (2E)-Dodecenoyl-CoA in the cytosol. (S)-3-Hydroxydodecanoyl-CoA hydro-lyase (EC 4.2.1.74), no gene assigned.
- (S)-3-Hydroxyhexadecanoyl-CoA ⇌ H2O + (2E)-Hexadecenoyl-CoA in the cytosol. (S)-3-Hydroxyhexadecanoyl-CoA hydro-lyase (EC 4.2.1.74), no gene assigned.
- (S)-3-Hydroxytetradecanoyl-CoA ⇌ H2O + (2E)-Tetradecenoyl-CoA in the cytosol. (S)-3-Hydroxytetradecanoyl-CoA hydro-lyase (EC 4.2.1.74), no gene assigned.
- (S)-Hydroxydecanoyl-CoA ⇌ H2O + (2E)-Decenoyl-CoA in the cytosol. (S)-Hydroxydecanoyl-CoA hydro-lyase (EC 4.2.1.74), no gene assigned.
- (S)-Hydroxyoctanoyl-CoA ⇌ H2O + (2E)-Octenoyl-CoA in the cytosol. (S)-Hydroxyoctanoyl-CoA hydro-lyase (EC 4.2.1.74), no gene assigned.
- (S)-Hydroxyhexanoyl-CoA ⇌ H2O + (2E)-Hexenoyl-CoA in the cytosol. (S)-Hydroxyhexanoyl-CoA hydro-lyase (EC 4.2.1.74), no gene assigned.
- (S)-3-Hydroxyacyl-CoA ⇌ H2O + trans-2-Enoyl-CoA in the cytosol. (3S)-3-Hydroxyacyl-CoA hydro-lyase (EC 4.2.1.74), no gene assigned.
- 3-Hydroxy-OPC8-CoA ⇌ H2O + trans-2-Enoyl-OPC8-CoA in the cytosol. rxn07679 (EC 4.2.1.74), no gene assigned.
- 3-Hydroxy-OPC6-CoA ⇌ H2O + trans-2-Enoyl-OPC6-CoA in the cytosol. rxn07683 (EC 4.2.1.74), no gene assigned.
- 3-Hydroxy-OPC4-CoA ⇌ H2O + trans-2-Enoyl-OPC4-CoA in the cytosol. rxn07687 (EC 4.2.1.74), no gene assigned.
- CO2 + H+ + Acetyl-CoA + 2 Reducedferredoxin ⇌ Pyruvate + CoA + 2 Oxidizedferredoxin in the cytosol. pyruvate ferredoxin oxidoreductase (EC 1.2.7.1), encoded by CP001726_1_421 and CP001726_1_422.
- Pyruvate + 2 H+ + CoA + FMN → CO2 + Acetyl-CoA + FMNH2 in the cytosol. PDH2 (EC 1.2.7.1), encoded by CP001726_1_421 and CP001726_1_422.
- CoA + 2-Oxobutyrate + 2 Oxidizedferredoxin → CO2 + H+ + Propionyl-CoA + 2 Reducedferredoxin in the cytosol. 2-oxobutanoate:ferredoxin 2-oxidoreductase (CoA-propionylating) (EC 1.2.7.1), encoded by (CP001726_1_1700 or CP001726_1_422) and (CP001726_1_1701 or CP001726_1_421).

Subsystem: pyruvate fermentation to hexanol (engineered)